One subsystem of AGORA2 Alistipes nov ERR2221392, a genome-scale metabolic model of Alistipes nov ERR2221392, version 2.01: 21 reactions and 20 genes.

reaction | equation | compartment | EC | gene rule | PMID
Enolase | D-Glycerate 2-phosphate ⇌ H2O + Phosphoenolpyruvate | cytosol | 4.2.1.11 | ERR2221392.contigs.RAST.CDS.420 | -
Pyruvate Kinase | ADP + H+ + Phosphoenolpyruvate → ATP + Pyruvate | cytosol | 2.7.1.40 | ERR2221392.contigs.RAST.CDS.1127 | -
Pyruvate,phosphate dikinase. | ATP + phosphate + Pyruvate → AMP + H+ + Phosphoenolpyruvate + Diphosphate | cytosol | 2.7.9.1 | ERR2221392.contigs.RAST.CDS.1204 | -
phosphoenolpyruvate synthase | ATP + H2O + Pyruvate → AMP + 2 H+ + Phosphoenolpyruvate + phosphate | cytosol | 2.7.9.2 | ERR2221392.contigs.RAST.CDS.1892 | -
aldose 1-epimerase (glucose), reversible | beta D-glucose ⇌ D-glucose | cytosol | 5.1.3.3 | ERR2221392.contigs.RAST.CDS.2835 | -
Hexokinase (D-Glucose:ATP) | ATP + D-glucose → ADP + D-Glucose 6-phosphate + H+ | cytosol | 2.7.1.1, 2.7.1.2 | ERR2221392.contigs.RAST.CDS.2492 | -
alpha-D-Glucose 6-phosphate ketol-isomerase | D-Glucose 6-phosphate ⇌ beta-D-glucose 6-phosphate | cytosol | 5.3.1.9 | ERR2221392.contigs.RAST.CDS.1901 | -
beta-D-Glucose 6-phosphate ketol-isomerase | beta-D-glucose 6-phosphate ⇌ D-Fructose 6-phosphate | cytosol | 5.3.1.9 | ERR2221392.contigs.RAST.CDS.1901 | -
Phosphofructokinase | ATP + D-Fructose 6-phosphate → ADP + D-Fructose 1,6-bisphosphate + H+ | cytosol | 2.7.1.11 | ERR2221392.contigs.RAST.CDS.754 or ERR2221392.contigs.RAST.CDS.2518 | -
Fructose-Bisphosphate Aldolase | D-Fructose 1,6-bisphosphate ⇌ Dihydroxyacetone phosphate + Glyceraldehyde 3-phosphate | cytosol | 4.1.2.13 | ERR2221392.contigs.RAST.CDS.436 or ERR2221392.contigs.RAST.CDS.2564 | -
Triose-Phosphate Isomerase | Dihydroxyacetone phosphate ⇌ Glyceraldehyde 3-phosphate | cytosol | 5.3.1.1 | ERR2221392.contigs.RAST.CDS.279 | -
Glyceraldehyde-3-Phosphate Dehydrogenase | Glyceraldehyde 3-phosphate + NAD+ + phosphate ⇌ 3-Phospho-D-glyceroyl phosphate + H+ + NADH | cytosol | 1.2.1.12, 1.2.1.59 | ERR2221392.contigs.RAST.CDS.2339 | -
Phosphoglycerate Kinase | 3-Phospho-D-glycerate + ATP ⇌ 3-Phospho-D-glyceroyl phosphate + ADP | cytosol | 2.7.2.3 | ERR2221392.contigs.RAST.CDS.1724 | -
Fructose-Bisphosphatase | D-Fructose 1,6-bisphosphate + H2O → D-Fructose 6-phosphate + phosphate | cytosol | 3.1.3.11 | ERR2221392.contigs.RAST.CDS.451 | -
Glucose-6-Phosphate Isomerase | D-Glucose 6-phosphate ⇌ D-Fructose 6-phosphate | cytosol | 5.3.1.9 | ERR2221392.contigs.RAST.CDS.1901 | -
phosphoglucomutase | beta D-Glucose 1-phosphate ⇌ beta-D-glucose 6-phosphate | cytosol | 5.4.2.2 | ERR2221392.contigs.RAST.CDS.1979 | -
Phosphoglucomutase | D-Glucose 1-phosphate ⇌ D-Glucose 6-phosphate | cytosol | 5.4.2.2, 5.4.2.5, 5.4.2.8 | ERR2221392.contigs.RAST.CDS.1000 | -
ATPD-glucose 6-phosphotransferase | ATP + beta D-glucose → ADP + beta-D-glucose 6-phosphate + H+ | cytosol | 2.7.1.1 | ERR2221392.contigs.RAST.CDS.2492 | -
pyruvate dehydrogenase (dihydrolipoamide dehydrogenase) | dihydrolipoamide + NAD+ → H+ + lipoamide + NADH | cytosol | 1.8.1.4 | ERR2221392.contigs.RAST.CDS.985 or ERR2221392.contigs.RAST.CDS.985 | -
Phosphofructokinase | ATP + D-Tagatose 6-phosphate → ADP + H+ + D-Tagatose 1,6-biphosphate | cytosol | 2.7.1.11 | ERR2221392.contigs.RAST.CDS.754 or ERR2221392.contigs.RAST.CDS.2518 | -
Phosphoglycerate Mutase | D-Glycerate 2-phosphate ⇌ 3-Phospho-D-glycerate | cytosol | 5.4.2.1, 5.4.2.11, 5.4.2.12 | ERR2221392.contigs.RAST.CDS.1795 or ERR2221392.contigs.RAST.CDS.217 | -

Subsystem: Glycolysis/gluconeogenesis